Pentose phosphate pathway in Escherichia coli str. K-12 substr. MG1655
Subsystem of OSuccModel (HelgeMonsson/MasterThesis), a genome-scale metabolic model of Escherichia coli str. K-12 substr. MG1655. It holds 12 reactions and 14 genes.
The model file names no subsystems; reactions are grouped by the subsystem or pathway that their identifiers have in BiGG, VMH, KEGG or MetaCyc, so a group may be only a fragment of its pathway.

1. Glucose 6-phosphate dehydrogenase, EC 1.1.1.363, 1.1.1.49
   D-Glucose 6-phosphate + Nicotinamide adenine dinucleotide phosphate <=> 6-phospho-D-glucono-1,5-lactone + H+ + Nicotinamide adenine dinucleotide phosphate - reduced  (cytosol)
   Genes: zwf [b1852]

2. 6-phosphogluconolactonase, EC 3.1.1.31
   6-phospho-D-glucono-1,5-lactone + H2O => 6-Phospho-D-gluconate + H+  (cytosol)
   Genes: pgl [b0767]

3. 6-phosphogluconate dehydratase, EC 4.2.1.12
   6-Phospho-D-gluconate => 2-Dehydro-3-deoxy-D-gluconate 6-phosphate + H2O  (cytosol)
   Genes: edd [b1851]

4. 2-dehydro-3-deoxy-phosphogluconate aldolase, EC 4.1.2.14, 4.1.2.55
   2-Dehydro-3-deoxy-D-gluconate 6-phosphate => Glyceraldehyde 3-phosphate + Pyruvate  (cytosol)
   Genes: eda [b1850]

5. Transaldolase, EC 2.2.1.2
   Glyceraldehyde 3-phosphate + Sedoheptulose 7-phosphate <=> D-Erythrose 4-phosphate + D-Fructose 6-phosphate  (cytosol)
   Genes: talB [b0008] or talA [b2464]

6. Sedoheptulose 1,7-bisphosphate D-glyceraldehyde-3-phosphate-lyase, EC 4.1.2, 4.1.2.13
   Sedoheptulose 1,7-bisphosphate <=> Dihydroxyacetone phosphate + D-Erythrose 4-phosphate  (cytosol)
   Genes: fbaA [b2925]

7. Transketolase, EC 2.2.1.1
   D-Erythrose 4-phosphate + D-Xylulose 5-phosphate <=> D-Fructose 6-phosphate + Glyceraldehyde 3-phosphate  (cytosol)
   Genes: tktA [b2935] or tktB [b2465]

8. Transketolase, EC 2.2.1.1
   Alpha-D-Ribose 5-phosphate + D-Xylulose 5-phosphate <=> Glyceraldehyde 3-phosphate + Sedoheptulose 7-phosphate  (cytosol)
   Genes: tktA [b2935] or tktB [b2465]

9. Phosphofructokinase (s7p), EC 2.7.1, 2.7.1.11
   ATP + Sedoheptulose 7-phosphate => ADP + H+ + Sedoheptulose 1,7-bisphosphate  (cytosol)
   Genes: pfkA [b3916]

10. Phosphogluconate dehydrogenase, EC 1.1.1.351, 1.1.1.44
   6-Phospho-D-gluconate + Nicotinamide adenine dinucleotide phosphate => CO2 + Nicotinamide adenine dinucleotide phosphate - reduced + D-Ribulose 5-phosphate  (cytosol)
   Genes: gnd [b2029]

11. Ribulose 5-phosphate 3-epimerase, EC 5.1.3.1
   D-Ribulose 5-phosphate <=> D-Xylulose 5-phosphate  (cytosol)
   Genes: rpe [b3386]

12. Ribose-5-phosphate isomerase, EC 5.3.1.6
   Alpha-D-Ribose 5-phosphate <=> D-Ribulose 5-phosphate  (cytosol)
   Genes: rpiA [b2914] or rpiB [b4090]